One subsystem of AGORA2 Escherichia coli MP021552 12, a genome-scale metabolic model of Escherichia coli MP021552 12, version 2.01: 29 reactions and 35 genes.

reaction | equation | compartment | EC | gene rule | PMID
4-amino-4-deoxychorismate synthase | chorismate + L-glutamine => 4-amino-4-deoxychorismate + L-glutamate | cytosol | 2.6.1.85 | 1116135.3.2141_22.peg or 1116135.3.3809_21.peg | -
4-aminobenzoate synthase | 4-amino-4-deoxychorismate => 4-Aminobenzoate + H+ + Pyruvate | cytosol | 4.1.3.38 | 1116135.3.1373.peg | -
dihydropteroate synthase | 2-Amino-4-hydroxy-6-hydroxymethyl-7,8-dihydropteridine + 4-Aminobenzoate => Dihydropteroate + H2O | cytosol | 2.5.1.15 | (WP_000764731.1 or ECMP02155212_RS08795) or WP_000445231.1 | -
dihydrofolate synthase | ATP + Dihydropteroate + L-glutamate => ADP + 7,8-Dihydrofolate + H+ + phosphate | cytosol | 6.3.2.12 | 1116135.3.2684_11_19.peg | -
dihydrofolate reductase | 7,8-Dihydrofolate + NADP+ <=> Folate + NADPH | cytosol | 1.5.1.3 | ECMP02155212_RS16670 or (WP_000624375.1 or ECMP02155212_RS25300) | -
Dihydrofolate Reductase | 7,8-Dihydrofolate + H+ + NADPH <=> NADP+ + 5,6,7,8-Tetrahydrofolate | cytosol | 1.5.1.3 | 1116135.3.29_12.peg | -
5-Formyltetrahydrofolate:L-glutamate N-formiminotransferase | 5-formyltetrahydrofolate(2-) + L-glutamate <=> H+ + N-Formyl-L-glutamate + 5,6,7,8-Tetrahydrofolate | cytosol | - | ECMP02155212_RS31370 or ECMP02155212_RS30580 or ECMP02155212_RS08335 or WP_001375336.1 or ECMP02155212_RS31470 | -
TetrahydrofolateL-glutamate gamma-ligase (ADP-forming) | ATP + L-glutamate + 5,6,7,8-Tetrahydrofolate => ADP + H+ + phosphate + Tetrahydrofolyl-[Glu](2) | cytosol | 6.3.2.17 | 1116135.3.2684_11_19.peg | -
Glutamate formiminotransferase (EC 2.1.2.5) @ Glutamate formyltransferase | 5-Formiminotetrahydrofolate + L-glutamate <=> N-Formimidoyl-L-glutamate + H+ + 5,6,7,8-Tetrahydrofolate | cytosol | 2.1.2.5 | ECMP02155212_RS31470 or WP_001375336.1 or ECMP02155212_RS08335 or ECMP02155212_RS30580 or ECMP02155212_RS31370 | -
Glycine Cleavage System | Glycine + NAD+ + 5,6,7,8-Tetrahydrofolate => CO2 + 5,10-Methylenetetrahydrofolate + NADH + Ammonium | cytosol | 2.1.2.10 | WP_001465507.1 or ECMP02155212_RS12165 | -
methylenetetrahydrofolate reductase NADPH2 | 5-Methyltetrahydrofolate + NADP+ <=> 2 H+ + 5,10-Methylenetetrahydrofolate + NADPH | cytosol | 1.5.1.20 | WP_000007523.1 or ECMP02155212_RS04940 | -
Methylenetetrahydrofolate Dehydrogenase (NADP) | 5,10-Methylenetetrahydrofolate + NADP+ <=> 5,10-Methenyltetrahydrofolate + NADPH | cytosol | 1.5.1.5 | ECMP02155212_RS22500 and ECMP02155212_RS22500 | -
aminomethyltransferase | 5-formyltetrahydrofolate(2-) + H+ <=> H2O + 5,10-Methenyltetrahydrofolate | cytosol | - | WP_001465507.1 or ECMP02155212_RS12165 | -
Methenyltetrahydrofolate Cyclohydrolase | H2O + 5,10-Methenyltetrahydrofolate <=> 10-Formyltetrahydrofolate + H+ | cytosol | 3.5.4.9 | ECMP02155212_RS22500 and ECMP02155212_RS22500 | -
Folylpolyglutamate Synthetase (10Fthf) | 10-Formyltetrahydrofolate + ATP + 4 L-glutamate => 10-formyltetrahydrofolate-[Glu](5) + ADP + 3 H2O + H+ + phosphate | cytosol | 6.3.2.17 | ECMP02155212_RS13160 and ECMP02155212_RS13160 | -
formyltetrahydrofolate deformylase | 10-Formyltetrahydrofolate + H2O => Formate + H+ + 5,6,7,8-Tetrahydrofolate | cytosol | 3.5.1.10 | ECMP02155212_RS18145 or WP_000555849.1 | -
rxn03005 | N2-Formyl-N1-(5-phospho-D-ribosyl)glycinamide + 2 H+ + 5,6,7,8-Tetrahydrofolate <=> N1-(5-Phospho-D-ribosyl)glycinamide + H2O + 5,10-Methenyltetrahydrofolate | cytosol | - | WP_001465507.1 or ECMP02155212_RS12165 | -
dihydropteroate synthase | 2-Amino-4-hydroxy-6-hydroxymethyl-7,8-dihydropteridine diphosphate + 4-Aminobenzoate => Dihydropteroate + Diphosphate | cytosol | 2.5.1.15 | 1116135.3.3641.peg | -
alkaline phosphatase (Dihydroneopterin) | 7,8-dihydroneopterin 3-triphosphate(4-) + 3 H2O => Dihydroneopterin + 2 H+ + 3 phosphate | cytosol | 3.1.3.1 | ECMP02155212_RS23190 or WP_001356231.1 | -
dihydroneopterin aldolase | Dihydroneopterin => 2-Amino-4-hydroxy-6-hydroxymethyl-7,8-dihydropteridine + glycolaldehyde | cytosol | 4.1.2.25 | 1116135.3.3512_7.peg | -
2-amino-4-hydroxy-6-hydroxymethyldihydropteridine diphosphokinase | 2-Amino-4-hydroxy-6-hydroxymethyl-7,8-dihydropteridine + ATP => 2-Amino-4-hydroxy-6-hydroxymethyl-7,8-dihydropteridine diphosphate + AMP + H+ | cytosol | 2.7.6.3 | 1116135.3.132.peg | -
Meso-diaminopimelate D-dehydrogenase | meso-2,6-Diaminoheptanedioate + H2O + NADP+ <=> H+ + L-2-Amino-6-oxopimelate + NADPH + Ammonium | cytosol | 1.4.1.16 | 1116135.3.3222.peg | -
Dihydroneopterin triphosphate pyrophosphatase | 7,8-dihydroneopterin 3-triphosphate(4-) + H2O => Dihydroneopterin monophosphate + H+ + Diphosphate | cytosol | 3.6.1.- | - | -
Dihydroneopterin monophosphate dephosphorylase | Dihydroneopterin monophosphate + H2O => Dihydroneopterin + phosphate | cytosol | 3.6.1.- | - | -
5-Formethyltetrahydrofolate Cyclo-Ligase | 5-formyltetrahydrofolate(2-) + ATP => ADP + 5,10-Methenyltetrahydrofolate + phosphate | cytosol | 6.3.3.2 | WP_000192748.1 or ECMP02155212_RS10230 | -
GTP 7, 8-8, 9-Dihydrolase | GTP + H2O => Formamidopyrimidine nucleoside triphosphate | cytosol | 3.5.4.16 | ECMP02155212_RS13970 or (WP_001681822.1 or ECMP02155212_RS06310) | -
Formamidopyrimidine Nucleoside Triphosphate 7, 8-8, 9-Dihydrolase | Formamidopyrimidine nucleoside triphosphate + H2O => 2,5-Diaminopyrimidine nucleoside triphosphate + Formate + H+ | cytosol | 3.5.4.16 | ECMP02155212_RS13970 or (ECMP02155212_RS06310 or WP_001681822.1) | -
GTP 7, 8-8, 9-Dihydrolase | 2,5-Diaminopyrimidine nucleoside triphosphate => 2,5-Diamino-6-(5-triphosphoryl-3,4-trihydroxy-2-oxopentyl)- amino-4-oxopyrimidine | cytosol | 3.5.4.16 | ECMP02155212_RS13970 or (WP_001681822.1 or ECMP02155212_RS06310) | -
2-Amino-4-Hydroxy-6- (Erythro-1, 2, 3-Trihydroxypropyl) Dihydropteridine Triphosphate 7, 8-8, 9-Dihydrolase | 7,8-dihydroneopterin 3-triphosphate(4-) + H2O => 2,5-Diamino-6-(5-triphosphoryl-3,4-trihydroxy-2-oxopentyl)- amino-4-oxopyrimidine | cytosol | 3.5.4.16 | ECMP02155212_RS13970 or (WP_001681822.1 or ECMP02155212_RS06310) | -

Genes: ECMP02155212_RS31370, ECMP02155212_RS30580, ECMP02155212_RS08335, WP_001375336.1, ECMP02155212_RS31470, 1116135.3.1373.peg, 1116135.3.2141_22.peg, 1116135.3.3809_21.peg, ECMP02155212_RS23190, WP_001356231.1, 1116135.3.3222.peg, ECMP02155212_RS16670, WP_000624375.1, ECMP02155212_RS25300, 1116135.3.29_12.peg, 1116135.3.2684_11_19.peg, 1116135.3.3512_7.peg, WP_000764731.1, ECMP02155212_RS08795, WP_000445231.1, 1116135.3.3641.peg, WP_001465507.1, ECMP02155212_RS12165, ECMP02155212_RS13160, WP_000192748.1, ECMP02155212_RS10230, ECMP02155212_RS18145, WP_000555849.1, 1116135.3.132.peg, WP_000007523.1, ECMP02155212_RS04940, ECMP02155212_RS22500, ECMP02155212_RS13970, WP_001681822.1, ECMP02155212_RS06310

Subsystem: Folate metabolism